# Purine metabolism - Paenibacillus sp. Cedars
KEGG pathway pacu00230
Organism: Paenibacillus sp. Cedars (Prokaryotes > Bacteria > Bacilli > Paenibacillus)
Genes are placed on KEGG's reference pathway by orthology. The organism may not use every step.
Only part of this genome's gene assignments is listed here.
Class: Metabolism > Nucleotide metabolism

Reactions:
- 5'-Phosphoribosylglycinamide => 5'-Phosphoribosyl-N-formylglycinamide. 10-Formyltetrahydrofolate + 5'-Phosphoribosylglycinamide <=> Tetrahydrofolate + 5'-Phosphoribosyl-N-formylglycinamide (R04325, EC 2.1.2.2). Catalysed by phosphoribosylglycinamide formyltransferase 1: B9D94_24235.

Modules complete in this genome:
- De novo purine biosynthesis, PRPP + glutamine => IMP (M00048)
